Terpenoid backbone biosynthesis in Enterococcus faecium 505
Subsystem of AGORA2 Enterococcus faecium 505, a genome-scale metabolic model of Enterococcus faecium 505, version 2.01. It holds 15 reactions and 10 genes.

1. 1-deoxy-D-xylulose 5-phosphate synthase (DXPS), EC 4.1.3.37
   Glyceraldehyde 3-phosphate + H+ + Pyruvate → CO2 + 1-deoxy-D-xylulose 5-phosphate  (cytosol)
   Genes: 1134806.3.2091.peg
   MetaNetX MNXR55306

2. 1-deoxy-D-xylulose reductoisomerase (DXPRIi), EC 1.1.1.267
   1-deoxy-D-xylulose 5-phosphate + H+ + NADPH → 2-C-methyl-D-erythritol 4-phosphate + NADP+  (cytosol)

3. 2-C-methyl-D-erythritol 4-phosphate cytidylyltransferase (MEPCT), EC 2.7.7.60
   2-C-methyl-D-erythritol 4-phosphate + CTP + H+ → 4-(cytidine 5-diphospho)-2-C-methyl-D-erythritol + Diphosphate  (cytosol)
   MetaNetX MNXR69431

4. 4-(cytidine 5-diphospho)-2-C-methyl-D-erythritol kinase (CDPMEK), EC 2.7.1.148
   4-(cytidine 5-diphospho)-2-C-methyl-D-erythritol + ATP → 2-phospho-4-(cytidine 5-diphospho)-2-C-methyl-D-erythritol + ADP + H+  (cytosol)
   Genes: HMPREF1348_RS08760
   MetaNetX MNXR1102

5. 2-C-methyl-D-erythritol 2,4-cyclodiphosphate synthase (MECDPS), EC 4.6.1.12
   2-phospho-4-(cytidine 5-diphospho)-2-C-methyl-D-erythritol → 2-C-methyl-D-erythritol 2,4-cyclodiphosphate + CMP  (cytosol)
   MetaNetX MNXR3474

6. 2C-methyl-D-erythritol 2,4 cyclodiphosphate dehydratase (MECDPDH2), EC 1.17.7.1
   2-C-methyl-D-erythritol 2,4-cyclodiphosphate + NADH → 1-hydroxy-2-methyl-2-(E)-butenyl 4-diphosphate + H2O + NAD+  (cytosol)
   MetaNetX MNXR55700

7. 1-hydroxy-2-methyl-2-(E)-butenyl 4-diphosphate reductase (dmpp) (DMPPS), EC 1.17.1.2
   1-hydroxy-2-methyl-2-(E)-butenyl 4-diphosphate + H+ + NADH → Dimethylallyl diphosphate + H2O + NAD+  (cytosol)
   MetaNetX MNXR68731

8. dimethylallyl-diphosphate:leachianone-G 2-dimethylallyltransferase (LCNGDMAT)
   Dimethylallyl diphosphate + Leachianone G ⇌ Diphosphate + Sophoraflavanone G  (cytosol)
   Genes: HMPREF1348_RS05775

9. dimethylallyl-diphosphate:naringenin 8-dimethylallyltransferase (NGNDMAT)
   Dimethylallyl diphosphate + Naringenin ⇌ Flavaprenin + Diphosphate  (cytosol)
   Genes: menA [WP_002289029.1] or HMPREF1348_RS15545

10. geranylgeranyltranstransferase (GGTT), EC 2.5.1.81
   2-trans,6-trans,10-trans-geranylgeranyl diphosphate(3-) + Isopentenyl diphosphate → all-trans-Pentaprenyl diphosphate + Diphosphate  (cytosol)
   Genes: HMPREF1348_RS15575 or HMPREF1348_RS15570
   MetaNetX MNXR71442

11. trans-pentaprenyltranstransferase (PPTT), EC 2.5.1.90
   Isopentenyl diphosphate + all-trans-Pentaprenyl diphosphate → all-trans-Hexaprenyl diphosphate + Diphosphate  (cytosol)
   Genes: HMPREF1348_RS15575 or HMPREF1348_RS15570
   MetaNetX MNXR74519

12. trans-hexaprenyltranstransferase (HEXTT), EC 2.5.1.30
   all-trans-Hexaprenyl diphosphate + Isopentenyl diphosphate → all-trans-Heptaprenyl diphosphate + Diphosphate  (cytosol)
   Genes: HMPREF1348_RS15570 and HMPREF1348_RS15575
   MetaNetX MNXR69238

13. all-trans-Heptaprenyltransferase (HETT), EC 2.5.1.90
   all-trans-Heptaprenyl diphosphate + Isopentenyl diphosphate → all-trans-Octaprenyl diphosphate + Diphosphate  (cytosol)
   MetaNetX MNXR74518

14. S-prenyl-L-cysteine:oxygen oxidoreductase (PCYSOR)
   H2O + O2 + Prenyl-L-cysteine → L-cysteine + Hydrogen peroxide + Prenal  (cytosol)
   Genes: WP_002375138.1 or WP_002373839.1 or msrA [WP_002288397.1]

15. prenyl transferase (PREN), EC 2.5.1.30
   Farnesyl diphosphate + 4 Isopentenyl diphosphate → all-trans-Heptaprenyl diphosphate + 4 Diphosphate  (cytosol)

Genes: HMPREF1348_RS08760, 1134806.3.2091.peg, HMPREF1348_RS15575, HMPREF1348_RS15570, HMPREF1348_RS05775, menA, HMPREF1348_RS15545, WP_002375138.1, WP_002373839.1, msrA